One subsystem of AGORA 1.03 Staphylococcus pettenkoferi VCU012, a genome-scale metabolic model of Staphylococcus pettenkoferi VCU012: 30 reactions and 22 genes.

1. 4-amino-4-deoxychorismate synthase, EC 2.6.1.85
   chorismate + L-glutamine → 4-amino-4-deoxychorismate + L-glutamate(1-)  (cytosol)
   Genes: 904314.5.peg.926 or 904314.5.peg.927

2. 4-aminobenzoate synthase, EC 4.1.3.38
   4-amino-4-deoxychorismate → 4-Aminobenzoate + H+ + pyruvate  (cytosol)
   Genes: 904314.5.peg.926 or 904314.5.peg.927

3. dihydropteroate synthase
   2-Amino-4-hydroxy-6-hydroxymethyl-7,8-dihydropteridine + 4-Aminobenzoate → Dihydropteroate + H2O  (cytosol)
   Genes: g.28242.CDS.2258

4. dihydrofolate synthase, EC 6.3.2.12, 6.3.2.17
   ATP + Dihydropteroate + L-glutamate(1-) → ADP + 7,8-Dihydrofolate + H+ + phosphate  (cytosol)
   Genes: 904314.5.peg.650

5. dihydrofolate reductase
   7,8-Dihydrofolate + NADP+ ⇌ Folate + NADPH  (cytosol)
   Genes: g.28242.CDS.225

6. Dihydrofolate Reductase, EC 1.5.1.3
   7,8-Dihydrofolate + H+ + NADPH ⇌ NADP+ + 5,6,7,8-Tetrahydrofolate  (cytosol)
   Genes: 904314.5.peg.124

7. Folylpolyglutamate Synthetase
   ATP + 4 L-glutamate(1-) + 5,6,7,8-Tetrahydrofolate → pentaglutamyl folate (THF) + ADP + 3 H2O + H+ + phosphate  (cytosol)
   Genes: 904314.5.peg.650

8. TetrahydrofolateL-glutamate gamma-ligase (ADP-forming), EC 6.3.2.17
   ATP + L-glutamate(1-) + 5,6,7,8-Tetrahydrofolate → ADP + H+ + phosphate + Tetrahydrofolyl-[Glu](2)  (cytosol)
   Genes: g.28242.CDS.391 and g.28242.CDS.391

9. Formate-Tetrahydrofolate Ligase
   ATP + Formate + 5,6,7,8-Tetrahydrofolate → 10-Formyltetrahydrofolate + ADP + phosphate  (cytosol)
   Genes: g.28242.CDS.648 or g.28242.CDS.723 or g.28242.CDS.641

10. Folylpolyglutamate Synthetase (10Fthf)
   10-Formyltetrahydrofolate + ATP + 4 L-glutamate(1-) → 10-formyltetrahydrofolate-[Glu](5) + ADP + 3 H2O + H+ + phosphate  (cytosol)
   Genes: g.28242.CDS.391 and g.28242.CDS.391

11. Methenyltetrahydrofolate Cyclohydrolase, EC 1.5.1.15, 3.5.4.9
   H2O + 5,10-Methenyltetrahydrofolate ⇌ 10-Formyltetrahydrofolate + H+  (cytosol)
   Genes: (g.28242.CDS.648 or g.28242.CDS.723 or g.28242.CDS.641) or (g.28242.CDS.1505 and g.28242.CDS.1505)

12. Glutamate formiminotransferase (EC 2.1.2.5) @ Glutamate formyltransferase
   5-Formiminotetrahydrofolate + L-glutamate(1-) ⇌ N-Formimidoyl-L-glutamate + H+ + 5,6,7,8-Tetrahydrofolate  (cytosol)
   Genes: g.28242.CDS.1524

13. Glycine Cleavage System, EC 1.4.4.2, 1.8.1.4, 2.1.2.10
   Glycine + NAD+ + 5,6,7,8-Tetrahydrofolate → CO2 + 5,10-Methylenetetrahydrofolate + NADH + Ammonium  (cytosol)
   Genes: g.28242.CDS.1728

14. methylenetetrahydrofolate reductase NADPH2
   5-Methyltetrahydrofolate + NADP+ ⇌ 2 H+ + 5,10-Methylenetetrahydrofolate + NADPH  (cytosol)
   Genes: g.28242.CDS.1692

15. Methylenetetrahydrofolate Dehydrogenase (NADP), EC 1.5.1.5
   5,10-Methylenetetrahydrofolate + NADP+ ⇌ 5,10-Methenyltetrahydrofolate + NADPH  (cytosol)
   Genes: g.28242.CDS.1505 and g.28242.CDS.1505

16. aminomethyltransferase
   5-formyltetrahydrofolate(2-) + H+ ⇌ H2O + 5,10-Methenyltetrahydrofolate  (cytosol)
   Genes: g.28242.CDS.1728

17. 5-Methyltetrahydrofolate:NAD+ Oxidoreductase / Ec:1.5.1.20
   5-Methyltetrahydrofolate + NAD+ ⇌ 2 H+ + 5,10-Methylenetetrahydrofolate + NADH  (cytosol)
   Genes: g.28242.CDS.1692

18. dihydropteroate synthase, EC 2.5.1.15
   4-Aminobenzoate + 6-hydroxymethyl-dihydropterin pyrophosphate → Dihydropteroate + Diphosphate  (cytosol)
   Genes: 904314.5.peg.2188

19. dihydropteroate synthase, EC 2.5.1.15
   2-Amino-4-hydroxy-6-hydroxymethyl-7,8-dihydropteridine diphosphate + 4-Aminobenzoate → Dihydropteroate + Diphosphate  (cytosol)
   Genes: g.28242.CDS.2258

20. alkaline phosphatase (Dihydroneopterin), EC 3.1.3.1
   7,8-dihydroneopterin 3-triphosphate(4-) + 3 H2O → Dihydroneopterin + 2 H+ + 3 phosphate  (cytosol)
   Genes: unknown gene

21. dihydroneopterin aldolase
   Dihydroneopterin → 2-Amino-4-hydroxy-6-hydroxymethyl-7,8-dihydropteridine + glycolaldehyde  (cytosol)
   Genes: g.28242.CDS.2216

22. 2-amino-4-hydroxy-6-hydroxymethyldihydropteridine diphosphokinase
   2-Amino-4-hydroxy-6-hydroxymethyl-7,8-dihydropteridine + ATP → 2-Amino-4-hydroxy-6-hydroxymethyl-7,8-dihydropteridine diphosphate + AMP + H+  (cytosol)
   Genes: g.28242.CDS.1992

23. dihydroneopterin aldolase
   Dihydroneopterin → 6-hydroxymethyl dihydropterin + glycolaldehyde  (cytosol)
   Genes: 904314.5.peg.2189

24. 6-hydroxymethyl-dihydropterin pyrophosphokinase, EC 2.7.6.3
   6-hydroxymethyl dihydropterin + ATP → 6-hydroxymethyl-dihydropterin pyrophosphate + AMP + H+  (cytosol)
   Genes: 904314.5.peg.2190

25. Meso-diaminopimelate D-dehydrogenase
   meso-2,6-Diaminoheptanedioate + H2O + NADP+ ⇌ H+ + L-2-Amino-6-oxopimelate + NADPH + Ammonium  (cytosol)
   Genes: g.28242.CDS.2008

26. 5-Formethyltetrahydrofolate Cyclo-Ligase, EC 6.3.3.2
   5-formyltetrahydrofolate(2-) + ATP → ADP + 5,10-Methenyltetrahydrofolate + phosphate  (cytosol)
   Genes: g.28242.CDS.1235

27. GTP 7, 8-8, 9-Dihydrolase, EC 3.5.4.16
   GTP + H2O → Formamidopyrimidine nucleoside triphosphate  (cytosol)
   Genes: g.28242.CDS.944

28. Formamidopyrimidine Nucleoside Triphosphate 7, 8-8, 9-Dihydrolase, EC 3.5.4.16
   Formamidopyrimidine nucleoside triphosphate + H2O → 2,5-Diaminopyrimidine nucleoside triphosphate + Formate + H+  (cytosol)
   Genes: g.28242.CDS.944

29. GTP 7, 8-8, 9-Dihydrolase, EC 3.5.4.16
   2,5-Diaminopyrimidine nucleoside triphosphate → 2,5-Diamino-6-(5-triphosphoryl-3,4-trihydroxy-2-oxopentyl)- amino-4-oxopyrimidine  (cytosol)
   Genes: g.28242.CDS.944

30. 2-Amino-4-Hydroxy-6- (Erythro-1, 2, 3-Trihydroxypropyl) Dihydropteridine Triphosphate 7, 8-8, 9-Dihydrolase, EC 3.5.4.16
   7,8-dihydroneopterin 3-triphosphate(4-) + H2O → 2,5-Diamino-6-(5-triphosphoryl-3,4-trihydroxy-2-oxopentyl)- amino-4-oxopyrimidine  (cytosol)
   Genes: g.28242.CDS.944

Subsystem: Folate metabolism